Eubacterium_eligens (ChildrenGutMicrobialGEMs): D-Glutamine and D-glutamate metabolism
Organism: Lachnospira eligens
3 reactions.

1. L-Glutamate racemase (rxn00193), EC 5.1.1.3
   L-Glutamate ⇌ D-Glutamate  (cyrosol)

2. UDP-N-acetylmuramoyl-L-alanine:D-glutamate ligase(ADP-forming) (rxn02008), EC 6.3.2.9
   ATP + D-Glutamate + UDP-N-acetylmuramoyl-L-alanine → H+ + ADP + Phosphate + UDP-N-acetylmuramoyl-L-alanyl-D-glutamate  (cyrosol)

3. UDP-N-acetylmuramate:L-alanine ligase (ADP-forming) (rxn02286), EC 6.3.2.8
   ATP + L-Alanine + UDP-MurNAc → H+ + ADP + Phosphate + UDP-N-acetylmuramoyl-L-alanine  (cyrosol)